2015_03_23_model (marichards/methanococcus): genome-scale metabolic model of an organism or community that the file does not name
File 2015_03_23_model.mat in the GitHub repository marichards/methanococcus.
M_maripaludis_probanno.xml

The model has 765 reactions, 763 metabolites and 471 genes. Metabolites by compartment: cytosol 719, extracellular space 44.
The model file names no subsystems; reactions are grouped by the subsystem or pathway that their identifiers have in BiGG, VMH, KEGG or MetaCyc, so a group may be only a fragment of its pathway.

Subsystems (reactions, genes):
- Reactions with no subsystem: 228, 122
- Exchange and demand reactions: 49, 0
- Transport: 47, 65
- Porphyrin and chlorophyll metabolism: 41, 30
- Purine metabolism: 31, 24
- Pyrimidine metabolism: 28, 24
- Methane metabolism: 21, 32
- Phenylalanine, tyrosine and tryptophan biosynthesis: 19, 17
- Glycine, serine and threonine metabolism: 18, 14
- Lipopolysaccharide biosynthesis: 18, 4
- Cysteine and methionine metabolism: 17, 14
- Glycolysis / Gluconeogenesis: 16, 16
- Valine, leucine and isoleucine biosynthesis: 15, 10
- Ubiquinone and other terpenoid-quinone biosynthesis: 14, 8
- Arginine and proline metabolism: 12, 8
- Pantothenate and CoA biosynthesis: 11, 9
- Alanine, aspartate and glutamate metabolism: 10, 14
- Histidine metabolism: 10, 12
- Riboflavin metabolism: 9, 4
- Terpenoid backbone biosynthesis: 9, 4
- Lysine biosynthesis: 9, 5
- Amino sugar and nucleotide sugar metabolism: 8, 5
- Folate biosynthesis: 8, 4
- Nicotinate and nicotinamide metabolism: 7, 5
- Thiamine metabolism: 6, 4
- Pentose phosphate pathway: 5, 6
- Glutathione metabolism: 5, 5
- Citrate cycle (TCA cycle): 4, 7
- Propanoate metabolism: 4, 1
- Biotin metabolism: 4, 4
- Streptomycin biosynthesis: 4, 2
- Valine, leucine and isoleucine degradation: 3, 1
- Peptidoglycan biosynthesis: 3, 3
- Vitamin B6 metabolism: 3, 3
- Pyruvate metabolism: 3, 3
- Glyoxylate and dicarboxylate metabolism: 3, 2
- Nitrogen metabolism: 3, 8
- One carbon pool by folate: 3, 1
- D-Glutamine and D-glutamate metabolism: 3, 0
- Lysine degradation: 2, 1
- superpathway of chorismate metabolism: 2, 1
- D-Alanine metabolism: 2, 1
- Glycerolipid metabolism: 2, 1
- long-chain fatty acid activation: 2, 1
- Pentose and glucuronate interconversions: 2, 2
- Fructose and mannose metabolism: 2, 3
- Fatty acid biosynthesis: 2, 2
- Phenylalanine metabolism: 2, 4
- Lipid A-core biosynthesis (E. coli K-12): 2, 0
- Taurine and hypotaurine metabolism: 2, 0
- beta-Alanine metabolism: 2, 1
- Benzoate degradation: 1, 2
- Selenocompound metabolism: 1, 1
- Butanoate metabolism: 1, 1
- Carbon fixation in photosynthetic organisms: 1, 2
- superpathway of purine nucleotides de novo biosynthesis II: 1, 1
- Synthesis and degradation of ketone bodies: 1, 1
- Galactose metabolism: 1, 1
- Polyketide sugar unit biosynthesis: 1, 1
- enterobacterial common antigen biosynthesis: 1, 1
- rubber biosynthesis: 1, 1
- Carbon fixation pathways in prokaryotes: 1, 2
- (aminomethyl)phosphonate degradation: 1, 1
- aminopropanol phosphate biosynthesis II: 1, 0
- Tropane, piperidine and pyridine alkaloid biosynthesis: 1, 0
- Sulfur metabolism: 1, 1
- heptadecane biosynthesis: 1, 0
- L-lysine biosynthesis I: 1, 1
- L-isoleucine degradation I: 1, 1
- L-leucine degradation I: 1, 0
- Glycerophospholipid metabolism: 1, 0
- superpathway of (Kdo)2-lipid A biosynthesis: 1, 1
- ophiobolin F biosynthesis: 1, 1
- Fatty Acid Degradation: 1, 1
- Exchange: 1, 0
- glycolysis V (Pyrococcus): 1, 1
- mixed acid fermentation: 1, 1
- Biosynthesis of unsaturated fatty acids: 1, 1
- superpathway of branched chain amino acid biosynthesis: 1, 1
- Transport, extracellular: 1, 9
- Tyrosine metabolism: 1, 1

Biomass reaction GramNegativeBiomass auto biomass: 0.246697 L-Arginine + 0.00309647 CoA + 0.127801 L-Methionine + 35.5403 H2O + 0.427934 L-Alanine + 0.211073 L-Threonine + 0.00309647 NADP + 0.00309647 Mg + 0.00309647 NAD + 0.00309647 Riboflavin + 40.1102 ATP + 0.200831 L-Aspartate + 0.50987 Glycine + 0.285438 L-Lysine + 0.179456 L-Serine + 0.00309647 Siroheme + 0.00309647 Fe2 + 0.0841036 CTP + 0.135407 GTP + 0.00309647 Putrescine + 0.00309647 Spermidine + 0.219088 L-Glutamate + 0.219088 L-Glutamine + 0.0214393 dATP + 0.0761465 L-Cysteine + 0.0214393 TTP + 0.375389 L-Leucine + 0.00309647 K + 0.00309647 S-Adenosyl-L-methionine + Protein_biosynthesis + 0.0908319 UTP + 0.120677 L-Tyrosine + DNA_replication + 0.00309647 Co2 + 0.200831 L-Asparagine + 0.0030965 H4MPT + 0.0030965 CoM + 0.00309647 FAD + 0.0472019 L-Tryptophan + 0.0106076 dCTP + 0.00309647 Pyridoxal_phosphate + 0.184355 L-Proline + 0.00309647 TPP + 0.0030965 HTP + 0.0030965 Methanofuran + RNA_transcription + 0.241799 L-Isoleucine + 0.154519 L-Phenylalanine + 0.0106076 dGTP + 0.0792636 L-Histidine + 0.00309647 Cl- + 0.352233 L-Valine + 0.00309647 2-Demethylmenaquinone_8 + 0.00309647 fe3 + 0.00309647 GSH + 0.00309647 Ca2 + 0.00309647 5-Methyltetrahydrofolate + 0.00309647 Tetrahydrofolate + 0.00309647 Calomide + 0.00309647 ACP + 0.00309647 10-Formyltetrahydrofolate + 0.00309647 Heme + 0.0030965 Factor_430 => 40 H + 39.9969 Phosphate + 40 ADP + 0.484612 PPi + 0.00309647 Dimethylbenzimidazole + 0.00309647 apo-ACP + Biomass + 0.00309647 Cobinamide